Methylglyoxal Metabolism in an organism or community that the file does not name
Subsystem of ThominisUnknown (maureencarey/paradigm), a genome-scale metabolic model of an organism or community that the file does not name. It holds 3 reactions and 2 genes.
The model file names no subsystems; reactions are grouped by the subsystem or pathway that their identifiers have in BiGG, VMH, KEGG or MetaCyc, so a group may be only a fragment of its pathway.

- H+ + Methylglyoxal + NADPH -> L-Lactaldehyde + NADP+ in the cytosol. L-Lactaldehyde:NADP+ 1-oxidoreductase (EC 1.2.1.49, 1.1.1.283), encoded by THOM_0395-t26_1-p1.
- H2O + (R)-S-Lactoylglutathione -> Reduced glutathione + H+ + D-Lactate in the cytosol. Hydroxyacylglutathione hydrolase (EC 3.1.2.6), encoded by THOM_2439-t26_1-p1.
- H+ + Methylglyoxal + NADPH -> Acetol cytosol + NADP+ in the cytosol. Aldose reductase (methylglyoxal) (EC 1.1.1.-), encoded by THOM_0395-t26_1-p1.

Genes: THOM_0395-t26_1-p1, THOM_2439-t26_1-p1